Lipid Metabolism in an organism or community that the file does not name
Subsystem of SRR9220474.asm1 (Gibbons-Lab/2021_microbiome_course_data), a genome-scale metabolic model of an organism or community that the file does not name. It holds 7 reactions and 3 genes.
The model file names no subsystems; reactions are grouped by the subsystem or pathway that their identifiers have in BiGG, VMH, KEGG or MetaCyc, so a group may be only a fragment of its pathway.

1. Transport by Glut-5 Transporter into Extracellular Space
   D-Glucarate [extracellular space] <-> D-Glucarate [cytosol]

2. Glycerate kinase
   ATP + (R)-Glycerate -> 3-Phospho-D-glycerate + ADP + H+  (cytosol)
   Genes: k141_10_36

3. Glycerophosphodiester phosphodiesterase (Glycerophosphocholine)
   Sn-Glycero-3-phosphocholine + H2O -> Choline + Glycerol 3-phosphate + H+  (extracellular space)
   Genes: k141_9_51

4. Glycerophosphodiester phosphodiesterase (Glycerophosphoethanolamine)
   Glycerophosphoglycerol + H2O -> Glycerol 3-phosphate + Glycerol + H+  (extracellular space)
   Genes: k141_9_51

5. Glycerophosphodiester phosphodiesterase (Glycerophosphoserine)
   Glycerophosphoserine + H2O -> Glycerol 3-phosphate + H+ + L-Serine  (extracellular space)
   Genes: k141_9_51

6. Glycerophosphodiester phosphodiesterase (Glycerophosphoglycerol)
   Glycerophosphoglycerol [extracellular space] + H2O [cytosol] -> Glycerol 3-phosphate [cytosol] + Glycerol [cytosol] + H+ [cytosol]
   Genes: k141_9_51

7. NAD diphosphatase, peroxisomal
   H2O + NAD+ <-> AMP + NMN + 2 H+  (cytosol)
   Genes: k141_27_30

Genes: k141_10_36, k141_9_51, k141_27_30